One subsystem of output_orthofinder_from_UTI89 (PaulineGHG/aucomana), a genome-scale metabolic model of an organism or community that the file does not name: 13 reactions and 12 genes.

reaction | equation | compartment | EC | gene rule | PMID
ribonucleoside diphosphate reductase 1 | CDP + a reduced thioredoxin => dCDP + an oxidized thioredoxin + H2O | cytosol | - | (LF82_1514) or (LF82_1511) or (LF82_1515) or (LF82_1512) | -
nucleoside diphosphate kinase | dCDP + ATP => dCTP + ADP | cytosol | - | LF82_1474 | -
2'-deoxycytidine 5'-triphosphate deaminase | H+ + dCTP + H2O => ammonium + dUTP | cytosol | - | LF82_0443 | -
deoxyuridine 5'-triphosphate nucleotidohydrolase | dUTP + H2O => H+ + dUMP + diphosphate | cytosol | - | LF82_0534 | -
thymidylate synthetase | a 5,10-methylenetetrahydrofolate + dUMP => dTMP + a 7,8-dihydrofolate | cytosol | - | (LF82_2267) or (LF82_3396) | -
putative thymidylate kinase | ATP + dTMP => ADP + dTDP | cytosol | - | (LF82_2273) or (LF82_2708) | -
nucleoside diphosphate kinase | dTDP + ATP => dTTP + ADP | cytosol | - | LF82_1474 | -
ribonucleoside diphosphate reductase 1 | CDP + a reduced NrdH glutaredoxin-like protein => dCDP + an oxidized NrdH glutaredoxin-like protein + H2O | cytosol | - | (LF82_1514) or (LF82_1511) or (LF82_1515) or (LF82_1512) | -
ribonucleoside diphosphate reductase 1 | UDP + a reduced NrdH glutaredoxin-like protein => dUDP + an oxidized NrdH glutaredoxin-like protein + H2O | cytosol | - | (LF82_1514) or (LF82_1511) or (LF82_1515) or (LF82_1512) | -
nucleoside diphosphate kinase | dUDP + ATP => dUTP + ADP | cytosol | - | LF82_1474 | -
NrdD subunit of ribonucleoside-triphosphate reductase and anaerobic nucleoside-triphosphate reductase activating system | formate + CTP + H+ => dCTP + CO2 + H2O | cytosol | - | LF82_1513 | -
NrdD subunit of ribonucleoside-triphosphate reductase and anaerobic nucleoside-triphosphate reductase activating system | formate + UTP + H+ => dUTP + CO2 + H2O | cytosol | - | LF82_1513 | -
ribonucleoside diphosphate reductase 1 | UDP + a reduced thioredoxin => dUDP + an oxidized thioredoxin + H2O | cytosol | - | (LF82_1514) or (LF82_1511) or (LF82_1515) or (LF82_1512) | -

Subsystem: superpathway of pyrimidine deoxyribonucleotides de novo biosynthesis (E. coli)